gapfilled_cpd00201_c0 (C-CoMP-STC/GEM-mit1002): Folate biosynthesis
Organism: an organism or community that the file does not name
17 reactions and 18 genes.
The model file names no subsystems; reactions are grouped by the subsystem or pathway that their identifiers have in BiGG, VMH, KEGG or MetaCyc, so a group may be only a fragment of its pathway.

reaction | equation | compartment | EC | gene rule | PMID
rxn01313_c0: 5,6,7,8-tetrahydrobiopterin:NAD+ oxidoreductase | NADH + H+ + Dihydrobiopterin <-> NAD + Tetrahydrobiopterin | cytosol | 1.5.1.34, 1.6.99.7 | 826 | -
rxn01314_c0: 5,6,7,8-tetrahydrobiopterin:NADP+ oxidoreductase | NADPH + H+ + Dihydrobiopterin <-> NADP + Tetrahydrobiopterin | cytosol | 1.5.1.34 | 826 | -
rxn01257_c0: chorismate:L-glutamine aminotransferase | L-Glutamine + Chorismate <-> L-Glutamate + ADC | cytosol | 2.6.1.85 | 1929 or 423 | -
rxn01603_c0: 7,8-dihydropteroate:L-glutamate ligase (ADP-forming) | ATP + L-Glutamate + Dihydropteroate -> ADP + Phosphate + H+ + Dihydrofolate | cytosol | 6.3.2.12, 6.3.2.17 | 2442 and 2442 | -
rxn00689_c0: Tetrahydrofolate:L-glutamate gamma-ligase (ADP-forming) | ATP + L-Glutamate + Tetrahydrofolate -> ADP + Phosphate + H+ + THF-L-glutamate | cytosol | 6.3.2.17 | 2442 | -
rxn03841_c0: 4-amino-4-deoxychorismate pyruvate-lyase | ADC -> Pyruvate + H+ + ABEE | cytosol | 4.1.3.38 | 1667 | -
rxn02201_c0: 2-amino-4-hydroxy-6-hydroxymethyl-7,8-dihydropteridine-diphosphate:4-aminobenzoate 2-amino-4-hydroxydihydropteridine-6-methenyltransferase | ABEE + 2-Amino-4-hydroxy-6-hydroxymethyl-7-8-dihydropteridinediphosphate -> PPi + H+ + Dihydropteroate | cytosol | 2.5.1.15 | 3572 or 721 or 1789 | -
rxn02200_c0: 2-amino-4-hydroxy-6-hydroxymethyl-7,8-dihydropteridine:4-aminobenzoate 2-amino-4-hydroxydihydropteridine-6-methenyltransferase | ABEE + 6-hydroxymethyl dihydropterin <-> H2O + Dihydropteroate | cytosol | 2.5.1.15 | 3572 or 721 or 1789 | -
rxn00302_c0: GTP 8,9-hydrolase | H2O + GTP -> Formamidopyrimidine nucleoside triphosphate | cytosol | 3.5.4.16 | 3740 or 3636 | -
rxn03419_c0: formamidopyrimidine nucleoside triphosphate amidohydrolase | H2O + Formamidopyrimidine nucleoside triphosphate <-> Formate + H+ + 2,5-Diaminopyrimidine nucleoside triphosphate | cytosol | 3.5.4.16 | 3740 or 3636 | -
rxn03421_c0: 2,5-Diaminopyrimidine nucleoside triphosphate mutase | 2,5-Diaminopyrimidine nucleoside triphosphate <-> 2,5-Diamino-6-(5'-triphosphoryl-3',4'-trihydroxy-2'-oxopentyl)- amino-4-oxopyrimidine | cytosol | 3.5.4.16 | 3740 or 3636 | -
rxn03174_c0: 2-Amino-4-hydroxy-6-(erythro-1,2,3-trihydroxypropyl) dihydropteridine triphosphate hydrolase | 2,5-Diamino-6-(5'-triphosphoryl-3',4'-trihydroxy-2'-oxopentyl)- amino-4-oxopyrimidine -> H2O + 7,8-Dihydroneopterin 3'-triphosphate | cytosol | 3.5.4.16 | 3740 or 1893 or 3636 | -
rxn03173_c0: Dihydroneopterin triphosphate pyrophosphatase | H2O + 7,8-Dihydroneopterin 3'-triphosphate -> PPi + 2 H+ + Dihydroneopterin phosphate | cytosol | 3.6.1.-, 3.6.1.67 | 1290 | -
rxn03167_c0: 2-Amino-4-hydroxy-6-(erythro-1,2,3-trihydroxypropyl) dihydropteridine triphosphate phosphohydrolase (alkaline optimum) | 3 H2O + 7,8-Dihydroneopterin 3'-triphosphate -> 3 Phosphate + 3 H+ + Dihydroneopterin | cytosol | 3.1.3.1 | 2338 or 2948 or 2731 or 3489 | -
rxn02504_c0: 2-amino-4-hydroxy-6-(D-erythro-1,2,3-trihydroxypropyl)-7,8-dihydropteridine glycolaldehyde-lyase | Dihydroneopterin <-> Glycolaldehyde + 6-hydroxymethyl dihydropterin | cytosol | 4.1.2.25 | 720 | -
rxn02503_c0: ATP:2-amino-4-hydroxy-6-hydroxymethyl-7,8-dihydropteridine 6'-pyrophosphotransferase | ATP + 6-hydroxymethyl dihydropterin -> AMP + H+ + 2-Amino-4-hydroxy-6-hydroxymethyl-7-8-dihydropteridinediphosphate | cytosol | 2.7.6.3 | 3572 or 721 | -
rxn07436_c0: 7-aminomethyl-7-carbaguanine:NADP+ oxidoreductase | 2 NADP + Base Q <-> 2 NADPH + 3 H+ + 7-Cyano-7-deazaguanine | cytosol | 1.7.1.13 | 963 | -